Nucleotide interconversion in Campylobacter jejuni subsp jejuni 04197
Subsystem of AGORA2 Campylobacter jejuni subsp jejuni 04197, a genome-scale metabolic model of Campylobacter jejuni subsp jejuni 04197, version 2.01. It holds 54 reactions and 32 genes.

- AMP + ATP ⇌ 2 ADP in the cytosol. Adenylate Kinase (EC 2.7.4.3), encoded by 1111075.3.1581_17.peg. Rhea 12976; KEGG R00127; MetaNetX MNXR95450.
- AMP + triphosphate(5-) ⇌ ADP + Diphosphate in the cytosol. adenylate kinase (Inorganic triphosphate) (EC 2.7.4.3), encoded by CJMHH4_RS08080 or WP_002858481.1. MetaNetX MNXR480.
- AMP + GTP ⇌ ADP + GDP in the cytosol. Adentylate Kinase (GTP) (EC 2.7.4.10, 2.7.4.4), encoded by 1111075.3.1581_17.peg. MetaNetX MNXR95452.
- Adenosine + ATP → ADP + AMP + H+ in the cytosol. Adenosine Kinase (EC 2.7.1.20, 2.7.1.74), encoded by CJMHH4_RS05940 or WP_002851523.1. Rhea 20827; KEGG R00185; MetaNetX MNXR95456.
- L-aspartate + GTP + IMP → N6-(1,2-Dicarboxyethyl)-AMP + GDP + 2 H+ + phosphate in the cytosol. Adenylosuccinate Synthase (EC 6.3.4.4), encoded by 1111075.3.1718.peg. Rhea 15756; KEGG R01135; MetaNetX MNXR95495.
- H2O + adenosine 3,5-bismonophosphate(4-) → AMP + phosphate in the cytosol. 3, 5-Bisphosphate Nucleotidase (EC 3.1.3.7, 3.1.3.97), encoded by CJMHH4_RS03145. Rhea 10043; KEGG R00188; MetaNetX MNXR96321.
- ATP + CMP ⇌ ADP + CDP in the cytosol. Cytidylate Kinase (CMP) (EC 2.7.4.14, 2.7.4.25), no gene assigned. Rhea 11603; KEGG R00512; MetaNetX MNXR97047.
- AMP + CTP ⇌ ADP + CDP in the cytosol. adenylate kinase (CTP), encoded by 1111075.3.1581_17.peg.
- ATP + CDP ⇌ ADP + CTP in the cytosol. Nucleoside-Diphosphate Kinase (ATP:CDP) (EC 2.7.4.6), encoded by CJMHH4_RS00960 or WP_002858685.1. Rhea 25240; KEGG R00570; MetaNetX MNXR101936.
- CTP + H2O + H+ → Ammonium + UTP in the cytosol. dCTP deaminase (EC 3.5.4.13), encoded by WP_002854086.1 or CJMHH4_RS07880. MetaNetX MNXR82167.
- ATP + Ammonium + UTP → ADP + CTP + 2 H+ + phosphate in the cytosol. CTP Synthase (NH3) (EC 6.3.4.2), encoded by CJMHH4_RS03535 or (WP_002852200.1 or CJMHH4_RS07305). Rhea 16600; KEGG R00571; MetaNetX MNXR96944.
- ATP + UDP ⇌ ADP + UTP in the cytosol. Nucleoside-Diphosphate Kinase (ATP:UDP) (EC 2.7.4.6), encoded by 1111075.3.184_16.peg. Rhea 25101; KEGG R00156; MetaNetX MNXR101935.
- AMP + UTP ⇌ ADP + UDP in the cytosol. Uridine triphosphate:AMP phosphotransferase (EC 2.7.4.10), encoded by 1111075.3.1581_17.peg. MetaNetX MNXR73615.
- CDP + Reduced thioredoxin → dCDP + H2O + Oxidized thioredoxin in the cytosol. Ribonucleoside-Diphosphate Reductase (CDP) (EC 1.17.4.1), encoded by CJMHH4_RS07065 or CJMHH4_RS03520. KEGG R02024; MetaNetX MNXR104064.
- AMP + dCTP ⇌ ADP + dCDP in the cytosol. adenylate kinase (dCTP), encoded by 1111075.3.1581_17.peg.
- ATP + dCDP ⇌ ADP + dCTP in the cytosol. Nucleoside-Diphosphate Kinase (ATP:dCDP) (EC 2.7.4.6), encoded by CJMHH4_RS00960 or WP_002858685.1. Rhea 27681; KEGG R02326; MetaNetX MNXR101939.
- dCTP + H2O + H+ → dUTP + Ammonium in the cytosol. dCTP deaminase (EC 3.5.4.13), encoded by CJMHH4_RS07880 or WP_002854086.1. Rhea 22683; KEGG R02325; MetaNetX MNXR97201.
- AMP + dUTP ⇌ ADP + dUDP in the cytosol. adenylate kinase (dUTP), encoded by 1111075.3.1581_17.peg.
- ATP + dUDP ⇌ ADP + dUTP in the cytosol. Nucleoside-Diphosphate Kinase (ATP:dUDP) (EC 2.7.4.6), encoded by CJMHH4_RS00960 or WP_002858685.1. Rhea 28585; KEGG R02331; MetaNetX MNXR101938.
- ATP + dUMP ⇌ ADP + dUDP in the cytosol. ATP:dUMP Phosphotransferase (EC 3.2.1.18), encoded by WP_002852746.1 or CJMHH4_RS05585. MetaNetX MNXR70065.
- ATP + dGMP ⇌ ADP + dGDP in the cytosol. Deoxyguanylate Kinase (dGMP:ATP) (EC 2.7.4.12, 2.7.4.13, 2.7.4.8), encoded by (WP_002852746.1 or CJMHH4_RS05585) or (CJMHH4_RS05585 or WP_002852746.1). Rhea 12700; KEGG R02090; MetaNetX MNXR97320.
- AMP + dGTP ⇌ ADP + dGDP in the cytosol. adenylate kinase (dGTP), encoded by 1111075.3.1581_17.peg.
- ATP + dGDP ⇌ ADP + dGTP in the cytosol. Nucleoside-Diphosphate Kinase (ATP:dGDP) (EC 2.7.4.6), encoded by CJMHH4_RS00960 or WP_002858685.1. Rhea 27693; KEGG R01857; MetaNetX MNXR96118.
- ATP + Deoxyuridine → ADP + dUMP + H+ in the cytosol. Deoxyuridine Kinase (ATP:Deoxyuridine) (EC 2.7.1.145, 2.7.1.21), encoded by WP_002858462.1. Rhea 28209; KEGG R02099; MetaNetX MNXR97817.
- dUMP + 5,10-Methylenetetrahydrofolate → 7,8-Dihydrofolate + dTMP in the cytosol. Thymidylate Synthase (EC 2.1.1.45), no gene assigned. KEGG R02101; MetaNetX MNXR104889.
- ATP + dTMP → ADP + dTDP in the cytosol. DTMP Kinase (EC 2.7.4.12, 2.7.4.13, 2.7.4.9), encoded by WP_002852526.1 or CJMHH4_RS05290. Rhea 13520; KEGG R02094; MetaNetX MNXR97804.
- AMP + dTTP ⇌ ADP + dTDP in the cytosol. adenylate kinase (dTTP), encoded by 1111075.3.1581_17.peg.
- ATP + dTDP ⇌ ADP + dTTP in the cytosol. Nucleoside-Diphosphate Kinase (ATP:dTDP) (EC 2.7.4.6), encoded by CJMHH4_RS00960 or WP_002858685.1. Rhea 27685; KEGG R02093; MetaNetX MNXR101937.
- Deoxyuridine + phosphate ⇌ 2-Deoxy-D-ribose 1-phosphate + uracil in the cytosol. Deoxyuridine Phosphorylase (EC 2.4.2.1, 2.4.2.2, 2.4.2.3, 2.4.2.4), encoded by WP_002853142.1. Rhea 22827; KEGG R02484; MetaNetX MNXR97818.
- Guanosine + H2O → Guanine + D-ribose in the cytosol. Guanosine ribohydrolase (EC 3.2.2.1), encoded by CJMHH4_RS01000. MetaNetX MNXR69180.
- H2O + IMP + NAD+ → H+ + NADH + Xanthosine 5-phosphate in the cytosol. IMP Dehydrogenase (EC 1.1.1.205), encoded by 1111075.3.572_19.peg or 1111075.3.573_19.peg. Rhea 11711; KEGG R01130; MetaNetX MNXR100830.
- ATP + L-glutamine + H2O + Xanthosine 5-phosphate → AMP + L-glutamate + GMP + 2 H+ + Diphosphate in the cytosol. GMP Synthase (EC 6.3.5.2), encoded by 1111075.3.395_17.peg. Rhea 11683; KEGG R01231; MetaNetX MNXR100384.
- ATP + GMP ⇌ ADP + GDP in the cytosol. Guanylate Kinase (GMP:ATP) (EC 2.7.4.8), encoded by (WP_002852746.1 or CJMHH4_RS05585) or (CJMHH4_RS05585 or WP_002852746.1). Rhea 20783; KEGG R00332; MetaNetX MNXR100144.
- dATP + GMP ⇌ dADP + GDP in the cytosol. guanylate kinase (GMPdATP) (EC 2.7.4.8), encoded by WP_002852746.1 or CJMHH4_RS05585. MetaNetX MNXR69139.
- AMP + dATP ⇌ ADP + dADP in the cytosol. adenylate kinase (dATP), encoded by 1111075.3.1581_17.peg.
- ATP + dADP ⇌ ADP + dATP in the cytosol. Nucleoside-Diphosphate Kinase (ATP:dADP) (EC 2.7.4.6), encoded by CJMHH4_RS00960 or WP_002858685.1. Rhea 27677; KEGG R01137; MetaNetX MNXR101940.
- ATP + dAMP(2-) ⇌ ADP + dADP in the cytosol. ATP:AMP Phosphotransferase Ec:2.7.4.11, encoded by WP_002858481.1 or CJMHH4_RS08080. MetaNetX MNXR68634.
- H2O + Inosine → Hypoxanthine + D-ribose in the cytosol. Inosine hydrolase (EC 3.2.2.8), encoded by CJMHH4_RS01000. MetaNetX MNXR69281.
- ATP + GDP ⇌ ADP + GTP in the cytosol. Nucleoside-Diphosphate Kinase (ATP:GDP) (EC 2.7.4.6), encoded by CJMHH4_RS00960 or WP_002858685.1. Rhea 27689; KEGG R00330; MetaNetX MNXR96119.
- ATP + dIDP ⇌ ADP + dITP(4-) in the cytosol. Nucleoside-Diphosphate Kinase (ATP:DIDP) (EC 2.7.4.6), encoded by WP_002858685.1. Rhea 30942; KEGG R03530; MetaNetX MNXR101934.
- ATP + IDP(3-) ⇌ ADP + ITP(3-) in the cytosol. Nucleoside-Diphosphate Kinase (ATP:IDP) (EC 2.7.4.6), encoded by CJMHH4_RS00960 or WP_002858685.1. Rhea 30350; KEGG R00722; MetaNetX MNXR101941.
- ATP + Nucleoside phosphate ⇌ ADP + Nucleoside diphosphate in the cytosol. ATP:nucleoside-phosphate phosphotransferase, encoded by WP_002852746.1 or CJMHH4_RS05585.
- H2O + Guanosine 3,5-bis(diphosphate) → GDP + Diphosphate in the cytosol. guanosine-3,5-bis(diphosphate) 3-diphosphatase (EC 3.1.7.2), encoded by CJMHH4_RS02825. MetaNetX MNXR69771.
- Adenosine + phosphate ⇌ Adenine + alpha-D-Ribose 1-phosphate in the cytosol. Purine-Nucleoside Phosphorylase (Adenosine) (EC 2.4.2.1), encoded by WP_002853142.1. Rhea 27645; KEGG R01561; MetaNetX MNXR103343.
- phosphate + xanthosine ⇌ alpha-D-Ribose 1-phosphate + Xanthine in the cytosol. Purine-Nucleoside Phosphorylase (Xanthosine) (EC 2.4.2.-, 2.4.2.1), encoded by WP_002853142.1. Rhea 27641; KEGG R02297; MetaNetX MNXR103349.
- ADP + Reduced thioredoxin → dADP + H2O + Oxidized thioredoxin in the cytosol. Ribonucleoside-Diphosphate Reductase (ADP) (EC 1.17.4.1), encoded by CJMHH4_RS07065 or CJMHH4_RS03520. KEGG R02017; MetaNetX MNXR104060.
- GDP + Reduced thioredoxin → dGDP + H2O + Oxidized thioredoxin in the cytosol. Ribonucleoside-Diphosphate Reductase (GDP) (EC 1.17.4.1), encoded by CJMHH4_RS07065 or CJMHH4_RS03520. KEGG R02019; MetaNetX MNXR104062.
- Reduced thioredoxin + UDP → dUDP + H2O + Oxidized thioredoxin in the cytosol. Ribonucleoside-Diphosphate Reductase (UDP) (EC 1.17.4.1), encoded by CJMHH4_RS07065 or CJMHH4_RS03520. KEGG R02018; MetaNetX MNXR104066.
- ATP + H+ + sulfate → 5-adenylyl sulfate(2-) + Diphosphate in the cytosol. Sulfate Adenylyltransferase (EC 2.7.7.4), encoded by 1111075.3.381_11.peg or 1111075.3.382_4.peg. KEGG R00529; MetaNetX MNXR104240.
- 5-adenylyl sulfate(2-) + ATP → ADP + H+ + Phosphoadenosine phosphosulfate in the cytosol. Adenylyl-Sulfate Kinase (EC 2.7.1.25), encoded by 1111075.3.1256.peg. Rhea 24155; KEGG R00509; MetaNetX MNXR95159.
- ATP + Thymidine → ADP + dTMP + H+ in the cytosol. Thymidine Kinase (ATP:Thymidine) (EC 2.7.1.145, 2.7.1.21), encoded by WP_002858462.1. KEGG R01567; MetaNetX MNXR104885.
- ATP + UMP ⇌ ADP + UDP in the cytosol. UMP Kinase (EC 2.7.4.14, 2.7.4.22, 2.7.4.4), encoded by (CJMHH4_RS08080 or WP_002858481.1) or (CJMHH4_RS05585 or WP_002852746.1). KEGG R00158; MetaNetX MNXR105118.
- Guanosine + H2O + H+ ⇌ Ammonium + xanthosine in the cytosol. Guanosine Aminohydrolase (EC 3.5.4.15), encoded by CJMHH4_RS00415. KEGG R02145; MetaNetX MNXR105466.
- H2O + xanthosine → D-ribose + Xanthine in the cytosol. Xanthosine hydrolase (EC 3.2.2.8), encoded by CJMHH4_RS01000. MetaNetX MNXR70077.

Genes: 1111075.3.1581_17.peg, CJMHH4_RS08080, WP_002858481.1, CJMHH4_RS05940, WP_002851523.1, 1111075.3.1256.peg, 1111075.3.1718.peg, CJMHH4_RS03145, CJMHH4_RS03535, WP_002852200.1, CJMHH4_RS07305, CJMHH4_RS07880, WP_002854086.1, WP_002852746.1, CJMHH4_RS05585, WP_002852526.1, CJMHH4_RS05290, WP_002858462.1, WP_002853142.1, 1111075.3.395_17.peg, CJMHH4_RS01000, 1111075.3.572_19.peg, 1111075.3.573_19.peg, CJMHH4_RS00960, WP_002858685.1, 1111075.3.184_16.peg, CJMHH4_RS02825, CJMHH4_RS07065, CJMHH4_RS03520, 1111075.3.381_11.peg, 1111075.3.382_4.peg, CJMHH4_RS00415